Pyruvate metabolism in an organism or community that the file does not name
Subsystem of Aliivibrio_sp_A16_bc60_testmultiplegenomes (TheMEMOLab/SalmonMicrobialGenomeAtlas_SMGA), a genome-scale metabolic model of an organism or community that the file does not name. It holds 20 reactions and 30 genes.

- Aminoacetaldehyde + H2O + NAD+ ⇌ Glycine + 2 H+ + NADH in the cytosol. aldehyde dehydrogenase (aminoacetaldehyde, nad[c]), encoded by Aliivibrio_sp._A16_bc60__testmultiplegenomes.RAST.CDS.1727 or Aliivibrio_sp._A16_bc60__testmultiplegenomes.RAST.CDS.2457.
- Acetaldehyde + CoA + NAD+ ⇌ Acetyl-CoA + H+ + NADH in the cytosol. acetaldehyde dehydrogenase (acetylating) (EC 1.2.1.10), encoded by (Aliivibrio_sp._A16_bc60__testmultiplegenomes.RAST.CDS.1544 or Aliivibrio_sp._A16_bc60__testmultiplegenomes.RAST.CDS.1817 or Aliivibrio_sp._A16_bc60__testmultiplegenomes.RAST.CDS.3102 or Aliivibrio_sp._A16_bc60__testmultiplegenomes.RAST.CDS.3099 or Aliivibrio_sp._A16_bc60__testmultiplegenomes.RAST.CDS.1730) or Aliivibrio_sp._A16_bc60__testmultiplegenomes.RAST.CDS.1544.
- Acetyl-CoA + Carboxybiotin-carboxyl-carrier protein → Holocarboxylase (biotin covalent bound to Lys residue of apoC) + Malonyl-CoA in the cytosol. Acetyl-CoA:carbon-dioxide ligase (ADP-forming), encoded by Aliivibrio_sp._A16_bc60__testmultiplegenomes.RAST.CDS.2472 and Aliivibrio_sp._A16_bc60__testmultiplegenomes.RAST.CDS.2737.
- Acetyl-CoA + phosphate ⇌ Acetyl phosphate + CoA in the cytosol. phosphotransacetylase (EC 2.3.1.8), encoded by Aliivibrio_sp._A16_bc60__testmultiplegenomes.RAST.CDS.1454.
- Acetate + ATP ⇌ Acetyl phosphate + ADP in the cytosol. acetate kinase (EC 2.7.2.1, 2.7.2.15), encoded by Aliivibrio_sp._A16_bc60__testmultiplegenomes.RAST.CDS.1455 or Aliivibrio_sp._A16_bc60__testmultiplegenomes.RAST.CDS.3472.
- Acetyl phosphate + H2O → Acetate + H+ + phosphate in the cytosol. acylphosphatase (2) (EC 3.6.1.7), encoded by Aliivibrio_sp._A16_bc60__testmultiplegenomes.RAST.CDS.2203.
- D-Glyceraldehyde + H+ + NADH ⇌ Glycerol + NAD+ in the cytosol. alcohol dehydrogenase (glycerol) (EC 1.1.1.21, 1.1.1.72), encoded by Aliivibrio_sp._A16_bc60__testmultiplegenomes.RAST.CDS.1544 or Aliivibrio_sp._A16_bc60__testmultiplegenomes.RAST.CDS.1817 or Aliivibrio_sp._A16_bc60__testmultiplegenomes.RAST.CDS.3102 or Aliivibrio_sp._A16_bc60__testmultiplegenomes.RAST.CDS.1730 or Aliivibrio_sp._A16_bc60__testmultiplegenomes.RAST.CDS.3099.
- H+ + NADH + Propanal ⇌ NAD+ + 1-Propanol in the cytosol. alcohol dehydrogenase Propanal, encoded by Aliivibrio_sp._A16_bc60__testmultiplegenomes.RAST.CDS.3099 or Aliivibrio_sp._A16_bc60__testmultiplegenomes.RAST.CDS.1730 or Aliivibrio_sp._A16_bc60__testmultiplegenomes.RAST.CDS.3102 or Aliivibrio_sp._A16_bc60__testmultiplegenomes.RAST.CDS.1817 or Aliivibrio_sp._A16_bc60__testmultiplegenomes.RAST.CDS.1544.
- H2O + (S)-lactaldehyde + NAD+ → 2 H+ + L-lactate + NADH in the cytosol. Lactaldehyde Dehydrogenase (EC 1.2.1.22), encoded by Aliivibrio_sp._A16_bc60__testmultiplegenomes.RAST.CDS.1298.
- L-malate + NADP+ → CO2 + NADPH + Pyruvate in the cytosol. Malic Enzyme (NADP) (EC 1.1.1.40), encoded by Aliivibrio_sp._A16_bc60__testmultiplegenomes.RAST.CDS.310.
- 2-Oxobutanoate + H+ + Pyruvate → (S)-2-Aceto-2-hydroxybutanoate + CO2 in the cytosol. 2-aceto-2-hydroxybutanoate synthase (EC 2.2.1.6), encoded by (Aliivibrio_sp._A16_bc60__testmultiplegenomes.RAST.CDS.597 or Aliivibrio_sp._A16_bc60__testmultiplegenomes.RAST.CDS.300) or (Aliivibrio_sp._A16_bc60__testmultiplegenomes.RAST.CDS.299 or Aliivibrio_sp._A16_bc60__testmultiplegenomes.RAST.CDS.598).
- D-lactate + NAD+ ⇌ H+ + NADH + Pyruvate in the cytosol. D-Lactate Dehydrogenase (EC 1.1.1.28), encoded by Aliivibrio_sp._A16_bc60__testmultiplegenomes.RAST.CDS.1680.
- CoA + NAD+ + Pyruvate → Acetyl-CoA + CO2 + NADH in the cytosol. pyruvate dehydrogenase (EC 1.2.1, 1.2.1.51, 1.2.4.1), encoded by Aliivibrio_sp._A16_bc60__testmultiplegenomes.RAST.CDS.340 or Aliivibrio_sp._A16_bc60__testmultiplegenomes.RAST.CDS.1013 or Aliivibrio_sp._A16_bc60__testmultiplegenomes.RAST.CDS.1015 or Aliivibrio_sp._A16_bc60__testmultiplegenomes.RAST.CDS.1014.
- CoA + Pyruvate → Acetyl-CoA + Formate in the cytosol. pyruvate formate lyase (EC 2.3.1.54), encoded by Aliivibrio_sp._A16_bc60__testmultiplegenomes.RAST.CDS.2362.
- H+ + Oxaloacetate + phosphate ⇌ CO2 + H2O + Phosphoenolpyruvate in the cytosol. phosphoenolpyruvate carboxylase, reversible, encoded by Aliivibrio_sp._A16_bc60__testmultiplegenomes.RAST.CDS.347.
- glycerone + Phosphoenolpyruvate → Dihydroxyacetone phosphate + Pyruvate in the cytosol. Dihydroxyacetone phosphotransferase (EC 2.7.1.121), encoded by Aliivibrio_sp._A16_bc60__testmultiplegenomes.RAST.CDS.2686.
- Dihydroxyacetone phosphate → methylglyoxal + phosphate in the cytosol. Methylglyoxal Synthase (EC 4.2.3.3), encoded by Aliivibrio_sp._A16_bc60__testmultiplegenomes.RAST.CDS.2393.
- Reduced glutathione + methylglyoxal → (R)-S-lactoylglutathionate(1-) in the cytosol. Lactoylglutathione Lyase (EC 4.4.1.5), encoded by Aliivibrio_sp._A16_bc60__testmultiplegenomes.RAST.CDS.1554.
- H2O + (R)-S-lactoylglutathionate(1-) → Reduced glutathione + H+ + D-lactate in the cytosol. Hydroxyacylglutathione Hydrolase (EC 3.1.2.6), encoded by Aliivibrio_sp._A16_bc60__testmultiplegenomes.RAST.CDS.2730.
- D-lactate + Ubiquinone-8 → Pyruvate + Ubiquinol-8 in the cytosol. D-lactate dehydrogenase, encoded by Aliivibrio_sp._A16_bc60__testmultiplegenomes.RAST.CDS.1680.

Genes: Aliivibrio_sp._A16_bc60__testmultiplegenomes.RAST.CDS.1727, Aliivibrio_sp._A16_bc60__testmultiplegenomes.RAST.CDS.2457, Aliivibrio_sp._A16_bc60__testmultiplegenomes.RAST.CDS.1544, Aliivibrio_sp._A16_bc60__testmultiplegenomes.RAST.CDS.1817, Aliivibrio_sp._A16_bc60__testmultiplegenomes.RAST.CDS.3102, Aliivibrio_sp._A16_bc60__testmultiplegenomes.RAST.CDS.3099, Aliivibrio_sp._A16_bc60__testmultiplegenomes.RAST.CDS.1730, Aliivibrio_sp._A16_bc60__testmultiplegenomes.RAST.CDS.2472, Aliivibrio_sp._A16_bc60__testmultiplegenomes.RAST.CDS.2737, Aliivibrio_sp._A16_bc60__testmultiplegenomes.RAST.CDS.597, Aliivibrio_sp._A16_bc60__testmultiplegenomes.RAST.CDS.300, Aliivibrio_sp._A16_bc60__testmultiplegenomes.RAST.CDS.299, Aliivibrio_sp._A16_bc60__testmultiplegenomes.RAST.CDS.598, Aliivibrio_sp._A16_bc60__testmultiplegenomes.RAST.CDS.1455, Aliivibrio_sp._A16_bc60__testmultiplegenomes.RAST.CDS.3472, Aliivibrio_sp._A16_bc60__testmultiplegenomes.RAST.CDS.2203, Aliivibrio_sp._A16_bc60__testmultiplegenomes.RAST.CDS.2686, Aliivibrio_sp._A16_bc60__testmultiplegenomes.RAST.CDS.2730, Aliivibrio_sp._A16_bc60__testmultiplegenomes.RAST.CDS.1298, Aliivibrio_sp._A16_bc60__testmultiplegenomes.RAST.CDS.1680, Aliivibrio_sp._A16_bc60__testmultiplegenomes.RAST.CDS.1554, Aliivibrio_sp._A16_bc60__testmultiplegenomes.RAST.CDS.310, Aliivibrio_sp._A16_bc60__testmultiplegenomes.RAST.CDS.2393, Aliivibrio_sp._A16_bc60__testmultiplegenomes.RAST.CDS.340, Aliivibrio_sp._A16_bc60__testmultiplegenomes.RAST.CDS.1013, Aliivibrio_sp._A16_bc60__testmultiplegenomes.RAST.CDS.1015, Aliivibrio_sp._A16_bc60__testmultiplegenomes.RAST.CDS.1014, Aliivibrio_sp._A16_bc60__testmultiplegenomes.RAST.CDS.2362, Aliivibrio_sp._A16_bc60__testmultiplegenomes.RAST.CDS.347, Aliivibrio_sp._A16_bc60__testmultiplegenomes.RAST.CDS.1454